Biotin metabolism in Klebsiella pneumoniae VAKPC269
Subsystem of AGORA2 Klebsiella pneumoniae VAKPC269, a genome-scale metabolic model of Klebsiella pneumoniae VAKPC269, version 2.01. It holds 19 reactions and 17 genes.
Reactions are grouped by the subsystem they have in other AGORA2 strains.

- L-alanine + proton + Pimeloyl-CoA ⇌ 8-Amino-7-oxononanoate + Carbon dioxide + Coenzyme A in the cytoplasm. 8-amino-7-oxononanoate synthase (EC 2.3.1.47), no gene assigned.
- 8-Amino-7-oxononanoate + S-Adenosyl-L-methionine ⇌ S-Adenosyl-4-methylthio-2-oxobutanoate + 7,8-Diaminononanoate in the cytoplasm. adenosylmethionine-8-amino-7-oxononanoate transaminase (EC 2.6.1.62), encoded by 1284826.3.1853.peg or 1284826.3.3082.peg.
- ATP + Carbon dioxide + 7,8-Diaminononanoate → ADP + Dethiobiotin + 3 proton + hydrogenphosphate in the cytoplasm. dethiobiotin synthase (EC 6.3.3.3), encoded by 1284826.3.1262.peg or 1284826.3.2225.peg.
- S-Adenosyl-L-methionine + Dethiobiotin + Sulfur → Biotin + 5-Deoxyadenosine + proton + L-methionine in the cytoplasm. Biotin synthase (EC 2.8.1.6), encoded by 1284826.3.3081.peg.
- Biotin amide + Water ⇌ Biotin + Ammonium in the cytoplasm. Biotin-amide amidohydrolase, encoded by HK43_RS09410 or WP_002883011.1 or HK43_RS02720.
- d-biotin d-sulfoxide + proton + Nicotinamide adenine dinucleotide - reduced → Biotin + Water + Nicotinamide adenine dinucleotide in the cytoplasm. Biotin sulfoxide reductase (EC 1.-.-.-), encoded by WP_004152428.1 or HK43_RS23100 or WP_004151652.1 or HK43_RS14625.
- d-biotin d-sulfoxide + proton + Nicotinamide adenine dinucleotide phosphate - reduced → Biotin + Water + Nicotinamide adenine dinucleotide phosphate in the cytoplasm. Biotin sulfoxide reductase (EC 1.-.-.-), encoded by WP_004152428.1 or HK43_RS23100 or HK43_RS14625 or WP_004151652.1.
- Holocarboxylase (biotin covalent bound to Lys residue of apoC) + ATP + Bicarbonate → ADP + Carboxybiotin-carboxyl-carrier protein + proton + hydrogenphosphate in the cytoplasm. biotin-carboxyl-carrier-protein:carbon-dioxide ligase (ADP-forming), encoded by (HK43_RS10780 and unknown gene and HK43_RS10775 and HK43_RS15475) or WP_004143002.1.
- Biocytin + Water → Biotin + L-lysine in the cytoplasm. Biotinidase (Biotin) (EC 3.5.1.12), encoded by WP_002883011.1 or HK43_RS02720 or HK43_RS09410.
- S-Adenosyl-L-methionine + Malonyl-CoA → S-Adenosyl-L-homocysteine + Malonyl-CoA methyl ester in the cytoplasm. Malonyl-CoA methyltransferase BioC (EC 2.1.1.197), no gene assigned.
- proton + Malonyl-[acyl-carrier protein] + Malonyl-CoA methyl ester → 3-ketoglutaryl-ACP methyl ester + Carbon dioxide + Coenzyme A in the cytoplasm. Malonyl-CoA condensation catalyzed by FabH, no gene assigned.
- 3-ketoglutaryl-ACP methyl ester + proton + Nicotinamide adenine dinucleotide phosphate - reduced → 3-hydroxyglutaryl-ACP methyl ester + Nicotinamide adenine dinucleotide phosphate in the cytoplasm. 3-ketoacyl-ACP-reductase (FabG), no gene assigned.
- 3-hydroxyglutaryl-ACP methyl ester → Enoylglutaryl-ACP methyl ester + Water in the cytoplasm. 3-hydroxyacyl-ACP-dehydratase (FabZ), no gene assigned.
- Enoylglutaryl-ACP methyl ester + proton + Nicotinamide adenine dinucleotide phosphate - reduced → Glutaryl-ACP methyl ester + Nicotinamide adenine dinucleotide phosphate in the cytoplasm. Enoyl-ACP-reductase (FabI), no gene assigned.
- Glutaryl-ACP methyl ester + proton + Malonyl-[acyl-carrier protein] → 3-ketopimeloyl-ACP methyl ester + acyl carrier protein + Carbon dioxide in the cytoplasm. Glutaryl-ACP condensation catalyzed by FabB or FabF, no gene assigned.
- 3-ketopimeloyl-ACP methyl ester + proton + Nicotinamide adenine dinucleotide phosphate - reduced → 3-hydroxypimeloyl-ACP methyl ester + Nicotinamide adenine dinucleotide phosphate in the cytoplasm. 3-ketoacyl-ACP-reductase (FabG), no gene assigned.
- 3-hydroxypimeloyl-ACP methyl ester → Enoylpimeloyl-ACP methyl ester + Water in the cytoplasm. 3-hydroxyacyl-ACP-dehydratase (FabZ), no gene assigned.
- Enoylpimeloyl-ACP methyl ester + proton + Nicotinamide adenine dinucleotide phosphate - reduced → Nicotinamide adenine dinucleotide phosphate + Pimeloyl-ACP methyl ester in the cytoplasm. Enoyl-ACP-reductase (FabI), no gene assigned.
- Water + Pimeloyl-ACP methyl ester → proton + methanol + Pimeloyl-ACP in the cytoplasm. Cleavage of ester from pimeloyl-ACP methyl ester (BioH) (EC 3.1.1.85), encoded by 1284826.3.2020_4.peg.